One subsystem of SRR9206405.asm1 (Gibbons-Lab/2021_microbiome_course_data), a genome-scale metabolic model of an organism or community that the file does not name: 3 reactions and 2 genes.
The model file names no subsystems; reactions are grouped by the subsystem or pathway that their identifiers have in BiGG, VMH, KEGG or MetaCyc, so a group may be only a fragment of its pathway.

1. L-aspartate oxidase, EC 1.4.1.21
   L-Aspartate + NAD+ => 2 H+ + Iminoaspartate + NADH  (cytosol)
   Genes: k141_20_164 or k141_8_34

2. L-aspartate oxidase, EC 1.4.1.21
   L-Aspartate + NADP+ => 2 H+ + Iminoaspartate + NADPH  (cytosol)
   Genes: k141_20_164 or k141_8_34

3. NAPRTase (rev), EC 2.4.2.11
   H+ + Nicotinate + 5-Phospho-alpha-D-ribose 1-diphosphate <=> Nicotinate D-ribonucleotide + Diphosphate  (cytosol)

Genes: k141_20_164, k141_8_34

Subsystem: Nicotinate and nicotinamide metabolism